One subsystem of Path2Models BMID000000142690, a genome-scale metabolic model of Bacillus amyloliquefaciens subsp. plantarum AS43.3: 27 reactions and 18 genes.
The model assigns no subsystems; reactions are grouped by the KEGG pathway of their KEGG reaction, so a group may be only a fragment of its pathway. Arrows are two-way because the pipeline did not curate directions.

1. dihydrofolate:NAD+ oxidoreductase, EC 1.5.1.3
   H(+) + NADH(2-) + folate <=> dihydrofolate(2-) + NAD(+)  (intracellular)
   Genes: B938_10315

2. 5,6,7,8-tetrahydrofolate:NAD+ oxidoreductase, EC 1.5.1.3
   H(+) + NADH(2-) + dihydrofolate(2-) <=> (6S)-5,6,7,8-tetrahydrofolate + NAD(+)  (intracellular)
   Genes: B938_10315

3. 5,6,7,8-tetrahydrofolate:NAD+ oxidoreductase, EC 1.5.1.3
   2 H(+) + 2 NADH(2-) + folate <=> (6S)-5,6,7,8-tetrahydrofolate + 2 NAD(+)  (intracellular)
   Genes: B938_10315

4. 5,6,7,8-tetrahydrofolate:NADP+ oxidoreductase, EC 1.5.1.3
   H(+) + dihydrofolate(2-) + NADPH <=> NADP(+) + (6S)-5,6,7,8-tetrahydrofolate  (intracellular)
   Genes: B938_10315

5. dihydrofolate:NADP+ oxidoreductase, EC 1.5.1.3
   H(+) + NADPH + folate <=> dihydrofolate(2-) + NADP(+)  (intracellular)
   Genes: B938_10315

6. 7,8-dihydropteroate:L-glutamate ligase (ADP-forming), EC 6.3.2.12, 6.3.2.17
   H(+) + dihydrofolate(2-) + ADP + phosphate <=> ATP + L-glutamate + 7,8-dihydropteroate  (intracellular)
   Genes: B938_12990

7. 2-amino-4-hydroxy-6-hydroxymethyl-7,8-dihydropteridine-diphosphate:4-aminobenzoate 2-amino-4-hydroxydihydropteridine-6-methenyltransferase, EC 2.5.1.15
   2-Amino-4-hydroxy-6-hydroxymethyl-7,8-dihydropteridine diphosphate + 4-aminobenzoate <=> diphosphate(3-) + 7,8-dihydropteroate  (intracellular)
   Genes: B938_00400

8. 2-amino-4-hydroxy-6-hydroxymethyl-7,8-dihydropteridine:4-aminobenzoate 2-amino-4-hydroxydihydropteridine-6-methenyltransferase, EC 2.5.1.15
   H2O + 7,8-dihydropteroate <=> 4-aminobenzoate + 2-amino-6-(hydroxymethyl)-7,8-dihydropteridin-4-ol  (intracellular)
   Genes: B938_00400

9. ATP:2-amino-4-hydroxy-6-hydroxymethyl-7,8-dihydropteridine 6'-pyrophosphotransferase, EC 2.7.6.3
   H(+) + 2-Amino-4-hydroxy-6-hydroxymethyl-7,8-dihydropteridine diphosphate + AMP <=> ATP + 2-amino-6-(hydroxymethyl)-7,8-dihydropteridin-4-ol  (intracellular)
   Genes: B938_00410

10. 2-amino-4-hydroxy-6-(D-erythro-1,2,3-trihydroxypropyl)-7,8-dihydropteridine glycolaldehyde-lyase, EC 4.1.2.25
   7,8-dihydroneopterin <=> glycolaldehyde + 2-amino-6-(hydroxymethyl)-7,8-dihydropteridin-4-ol  (intracellular)
   Genes: B938_00405

11. 4-amino-4-deoxychorismate pyruvate-lyase, EC 4.1.3.38
   H(+) + pyruvate + 4-aminobenzoate <=> 4-amino-4-deoxychorismate(1-)  (intracellular)
   Genes: B938_00395

12. chorismate:L-glutamine aminotransferase, EC 2.6.1.85
   chorismate(2-) + L-glutamine zwitterion <=> 4-amino-4-deoxychorismate(1-) + L-glutamate  (intracellular)
   Genes: B938_00385

13. Tetrahydrofolyl-[Glu](n):L-glutamate gamma-ligase (ADP-forming), EC 6.3.2.17
   Tetrahydrofolyl-[Glu](n) + ATP + L-glutamate <=> Tetrahydrofolyl-[Glu](n) + ADP + phosphate  (intracellular)
   Genes: B938_12990

14. Tetrahydrofolate:L-glutamate gamma-ligase (ADP-forming), EC 6.3.2.17
   ATP + (6S)-5,6,7,8-tetrahydrofolate + L-glutamate <=> a tetrahydrofolate-glutamate + ADP + phosphate  (intracellular)
   Genes: B938_12990

15. GTP 8,9-lyase (cyclic pyranopterin monophosphate-forming), EC 4.1.99.18
   H2O + GTP <=> diphosphate(3-) + cyclic pyranopterin monophosphate hydrate  (intracellular)
   Genes: B938_02935 or B938_17380

16. R09395
   cyclic pyranopterin monophosphate hydrate + 2 a sulfur acceptor <=> Molybdopterin  (intracellular)
   Genes: B938_07315 or B938_07320

17. 5,6,7,8-tetrahydrofolate:NADP+ oxidoreductase, EC 1.5.1.3
   2 H(+) + 2 NADPH + folate <=> 2 NADP(+) + (6S)-5,6,7,8-tetrahydrofolate  (intracellular)
   Genes: B938_10315

18. 7-aminomethyl-7-carbaguanine:NADP+ oxidoreductase, EC 1.7.1.13
   3 H(+) + 7-cyano-7-deazaguanine + 2 NADPH <=> 7-ammoniomethyl-7-deazaguanine + 2 NADP(+)  (intracellular)
   Genes: B938_07040

19. GTP 8,9-hydrolase, EC 3.5.4.16
   H(+) + H2O + GTP <=> Formamidopyrimidine nucleoside triphosphate  (intracellular)
   Genes: B938_10815

20. formamidopyrimidine nucleoside triphosphate amidohydrolase, EC 3.5.4.16
   H2O + Formamidopyrimidine nucleoside triphosphate <=> 2 H(+) + formate + triaminopyrimidine triphosphate  (intracellular)
   Genes: B938_10815

21. 2,5-Diaminopyrimidine nucleoside triphosphate mutase, EC 3.5.4.16
   H(+) + triaminopyrimidine triphosphate <=> 2,5-Diamino-6-(5'-triphosphoryl-3',4'-trihydroxy-2'-oxopentyl)- amino-4-oxopyrimidine  (intracellular)
   Genes: B938_10815

22. 2-Amino-4-hydroxy-6-(erythro-1,2,3-trihydroxypropyl) dihydropteridine triphosphate hydrolase, EC 3.5.4.16
   H(+) + H2O + 7,8-dihydroneopterin 3'-triphosphate(4-) <=> 2,5-Diamino-6-(5'-triphosphoryl-3',4'-trihydroxy-2'-oxopentyl)- amino-4-oxopyrimidine  (intracellular)
   Genes: B938_10815

23. 7-carboxy-7-carbaguanine:ammonia ligase (ADP-forming), EC 6.3.4.20
   H(+) + H2O + 7-cyano-7-deazaguanine + ADP + phosphate <=> NH4(+) + ATP + 7-carboxy-7-deazaguanine  (intracellular)
   Genes: B938_07025

24. 6-carboxy-5,6,7,8-tetrahydropterin ammonia-lyase, EC 4.3.99.3
   H(+) + 6-carboxy-5,6,7,8-tetrahydropterin <=> NH4(+) + 7-carboxy-7-deazaguanine  (intracellular)
   Genes: B938_07035

25. 2-Amino-4-hydroxy-6-(erythro-1,2,3-trihydroxypropyl) dihydropteridine triphosphate phosphohydrolase (alkaline optimum), EC 3.1.3.1
   3 H2O + 7,8-dihydroneopterin 3'-triphosphate(4-) <=> 2 H(+) + 3 phosphate + 7,8-dihydroneopterin  (intracellular)
   Genes: B938_01215 or B938_04620

26. 2-amino-4-hydroxy-6-(erythro-1,2,3-trihydroxypropyl) dihydropteridine triphosphate lyase, EC 4.2.3.12
   H(+) + triphosphate(4-) + 6-pyruvoyl-5,6,7,8-tetrahydropterin <=> H(+) + 7,8-dihydroneopterin 3'-triphosphate(4-)  (intracellular)
   Genes: B938_07030

27. 7,8-dihydroneopterin 3'-triphosphate acetaldehyde-lyase (6-carboxy-5,6,7,8-tetrahydropterin and triphosphate-forming), EC 4.1.2.50
   H(+) + H2O + 7,8-dihydroneopterin 3'-triphosphate(4-) <=> 2 H(+) + 6-carboxy-5,6,7,8-tetrahydropterin + triphosphate(4-) + acetaldehyde  (intracellular)
   Genes: B938_07030

Genes: B938_10315, B938_00385, B938_00395, B938_12990, B938_00400, B938_00410, B938_00405, B938_10815, B938_01215, B938_04620, B938_07030, B938_02935, B938_17380, B938_07315, B938_07320, B938_07035, B938_07025, B938_07040

Subsystem: Folate biosynthesis